Cardiolipin Biosynthesis CL(i-12:0/i-14:0/i-24:0/i-17:0) (SMP0052025, PW052933)

Organism: Homo sapiens
Category: Metabolite Pathway / Disease

Summary
Cardiolipin (CL) is an important component of the inner mitochondrial membrane where it constitutes about 20% of the total lipid composition. It is essential for the optimal function of numerous enzymes that are involved in mitochondrial energy metabolism. (Wikipedia) Cardiolipin biosynthesis occurs mainly in the mitochondria, but there also exists an alternative synthesis route for CDP-diacylglycerol that takes place in the endoplasmic reticulum. This second route may supplement this pathway. All membrane-localized enzymes are coloured dark green in the image. First, dihydroxyacetone phosphate (or glycerone phosphate) from glycolysis is used by the cytosolic enzyme glycerol-3-phosphate dehydrogenase [NAD(+)] to synthesize sn-glycerol 3-phosphate. Second, the mitochondrial outer membrane enzyme glycerol-3-phosphate acyltransferase esterifies an acyl-group to the sn-1 position of sn-glycerol 3-phosphate to form 1-acyl-sn-glycerol 3-phosphate (lysophosphatidic acid or LPA). Third, the enzyme 1-acyl-sn-glycerol-3-phosphate acyltransferase converts LPA into phosphatidic acid (PA or 1,2-diacyl-sn-glycerol 3-phosphate) by esterifying an acyl-group to the sn-2 position of the glycerol backbone. PA is then transferred to the inner mitochondrial membrane to continue cardiolipin synthesis. Fourth, magnesium-dependent phosphatidate cytidylyltransferase catalyzes the conversion of PA into CDP-diacylglycerol. Fifth, CDP-diacylglycerol--glycerol-3-phosphate 3-phosphatidyltransferase synthesizes phosphatidylglycerophosphate (PGP). Sixth, phosphatidylglycerophosphatase and protein-tyrosine phosphatase dephosphorylates PGP to form phosphatidylglycerol (PG). Last, cardiolipin synthase catalyzes the synthesis of cardiolipin by transferring a phosphatidyl group from a second CDP-diacylglycerol to PG. It requires a divalent metal cation cofactor. Newly synthesized cardiolipins undergo remodeling, a process carried out by the enzyme tafazzin. A mutated tafazzin gene disrupts this post-synthetic remodeling and causes Barth syndrome (BTHS), an X-linked human disease (PMID: 16973164). BTHS patients seem to lack acyl specificity and consequently, many potential cardiolipin species can exist (PMID: 16226238).

Proteins
Phosphatidate cytidylyltransferase 2 (CDS2, O95674); Cardiolipin synthase (CRLS1, Q9UJA2); CDP-diacylglycerol--glycerol-3-phosphate 3-phosphatidyltransferase, mitochondrial (PGS1, Q32NB8); Glycerol-3-phosphate acyltransferase 1, mitochondrial (GPAM, Q9HCL2); Glycerol-3-phosphate dehydrogenase [NAD(+)], cytoplasmic (GPD1, P21695); Phosphatidylglycerophosphatase and protein-tyrosine phosphatase 1 (PTPMT1, Q8WUK0); 1-acyl-sn-glycerol-3-phosphate acyltransferase epsilon (AGPAT5, Q9NUQ2)

Metabolites
CDP-DG(i-12:0/i-14:0); CDP-DG(i-24:0/i-17:0); CL(i-12:0/i-14:0/i-24:0/i-17:0); Coenzyme A; Cytidine monophosphate; Cytidine triphosphate; Dihydroxyacetone phosphate; Glycerol 3-phosphate; Hydrogen Ion; Isododecanoyl-CoA; Isotetradecanoyl-CoA; LPA(i-12:0/0:0); NAD; NADH; PA(i-12:0/i-14:0); PG(i-12:0/i-14:0); PGP(i-12:0/i-14:0); Phosphate; Pyrophosphate; Water

Reactions and transport
1. NADH + Dihydroxyacetone phosphate + Hydrogen Ion => NAD + Glycerol 3-phosphate; enzyme: Glycerol-3-phosphate dehydrogenase [NAD(+)], cytoplasmic (GPD1)
2. Isododecanoyl-CoA + Glycerol 3-phosphate => Coenzyme A + LPA(i-12:0/0:0); enzyme: Glycerol-3-phosphate acyltransferase 1, mitochondrial (GPAM)
3. LPA(i-12:0/0:0) + Isotetradecanoyl-CoA => Coenzyme A + PA(i-12:0/i-14:0); enzyme: 1-acyl-sn-glycerol-3-phosphate acyltransferase epsilon (AGPAT5)
4. PA(i-12:0/i-14:0) + Cytidine triphosphate => Pyrophosphate + CDP-DG(i-12:0/i-14:0); enzyme: Phosphatidate cytidylyltransferase 2 (CDS2); EC 2.7.7.41
5. Glycerol 3-phosphate + CDP-DG(i-12:0/i-14:0) => Cytidine monophosphate + PGP(i-12:0/i-14:0); enzyme: CDP-diacylglycerol--glycerol-3-phosphate 3-phosphatidyltransferase, mitochondrial (PGS1); EC 2.7.8.5
6. PGP(i-12:0/i-14:0) + Water => PG(i-12:0/i-14:0) + Phosphate; enzyme: Phosphatidylglycerophosphatase and protein-tyrosine phosphatase 1 (PTPMT1)
7. CDP-DG(i-24:0/i-17:0) + PG(i-12:0/i-14:0) => Cytidine monophosphate + CL(i-12:0/i-14:0/i-24:0/i-17:0); enzyme: Cardiolipin synthase (CRLS1)

Linked pathways
Glycolysis via Dihydroxyacetone phosphate

References
PMID 16678169, PMID 21173190, PMID 22409430, PMID 18238778, PMID 16460752, PMID 24549054, PMID 7772607, PMID 14702039, PMID 17974005